Path2Models BMID000000140425: Reactions with no subsystem (part 4 of 5)
Organism: Gramella forsetii (strain KT0803)
695 reactions and 463 genes.

reaction | equation | compartment | EC | gene rule | PMID
MNXR62020_i | H2O + alpha-D-glucose <=> alpha-D-glucose + alpha-D-glucose | intracellular | 3.2.1.20 | MetaCyc_GI79_705_MONOMER or MetaCyc_GI79_3444_MONOMER or MetaCyc_GI79_2998_MONOMER | -
MNXR61970_i | alpha-D-glucose <=> glycogen | intracellular | 2.4.1.18 | MetaCyc_GI79_2997_MONOMER | -
MNXR22897_i | glycogen <=> a glucosylated glycogenin | intracellular | 2.4.1.18 | - | -
MNXR37145_i | alpha-maltotetraose + alpha-D-glucose 1-phosphate(2-) <=> glycogen + phosphate | intracellular | 2.4.1.1 | MetaCyc_GI79_1620_MONOMER | -
MNXR61973_i | limit dextrin + alpha-D-glucose 1-phosphate(2-) <=> glycogen + phosphate | intracellular | 2.4.1.1 | MetaCyc_GI79_1620_MONOMER | -
MNXR63373_i | alpha-D-glucose <=> starch | intracellular | 2.4.1.18 | MetaCyc_GI79_2997_MONOMER | -
MNXR22478_i | starch + H2O <=> a large-branched glucan | intracellular | 3.2.1.1 | MetaCyc_GI79_2132_MONOMER or MetaCyc_GI79_2133_MONOMER or MetaCyc_GI79_2141_MONOMER | -
MNXR61672_i | starch + H2O <=> glucose + beta-maltose | intracellular | 3.2.1.1 | MetaCyc_GI79_2132_MONOMER or MetaCyc_GI79_2133_MONOMER or MetaCyc_GI79_2141_MONOMER | -
MNXR61972_i | ADP + alpha-D-glucose <=> ADP-D-glucose + alpha-D-glucose | intracellular | 2.4.1.21 | MetaCyc_GI79_2808_MONOMER | -
MNXR61869_i | H2O + alpha-D-glucose <=> alpha-maltopentaose + alpha-D-glucose | intracellular | 3.2.1.1 | MetaCyc_GI79_2132_MONOMER or MetaCyc_GI79_2133_MONOMER or MetaCyc_GI79_2141_MONOMER | -
MNXR61734_i | H2O + alpha-D-glucose <=> alpha-maltohexaose + alpha-D-glucose | intracellular | 3.2.1.1, 3.2.1.98 | MetaCyc_GI79_2132_MONOMER or MetaCyc_GI79_2133_MONOMER or MetaCyc_GI79_2141_MONOMER | -
MNXR14470_i | H2O + nigerose <=> 2 alpha-D-glucose | intracellular | 3.2.1.-, 3.2.1.20, 3.2.1.3 | MetaCyc_GI79_368_MONOMER | -
MNXR39737_i | alpha-maltotriose + alpha-D-glucose 1-phosphate(2-) <=> alpha-maltotetraose + phosphate | intracellular | 2.4.1.1 | MetaCyc_GI79_1620_MONOMER | -
MNXR63884_i | H2O + limit dextrin <=> alpha-maltotetraose + a debranched limit dextrin | intracellular | 3.2.1.33 | - | -
MNXR37839_i | alpha-D-glucose 1-phosphate(2-) <=> a debranched limit dextrin + phosphate | intracellular | 2.4.1.1 | MetaCyc_GI79_1620_MONOMER | -
MNXR37560_i | a linear malto-oligosaccharide + phosphate <=> a linear malto-oligosaccharide + alpha-D-glucose 1-phosphate(2-) | intracellular | 2.4.1.1 | MetaCyc_GI79_1620_MONOMER | -
MNXR37629_i | a long-linear glucan + phosphate <=> a long-linear glucan + alpha-D-glucose 1-phosphate(2-) | intracellular | 2.4.1.1 | MetaCyc_GI79_1620_MONOMER | -
MNXR22480_i | H2O + a long-linear glucan <=> a short glucan | intracellular | 3.2.1.1 | MetaCyc_GI79_2132_MONOMER or MetaCyc_GI79_2133_MONOMER or MetaCyc_GI79_2141_MONOMER | -
MNXR19557_i | beta-D-glucose + long chain polyphosphate <=> beta-D-glucose 6-phosphate(2-) + long chain polyphosphate | intracellular | 2.7.1.63 | MetaCyc_GI79_2545_MONOMER | -
MNXR20341_i | H2O + long chain polyphosphate <=> long chain polyphosphate + phosphate | intracellular | 3.6.1.11 | MetaCyc_GI79_3499_MONOMER | -
MNXR20651_i | ATP + long chain polyphosphate <=> long chain polyphosphate + ADP | intracellular | 2.7.4.1 | MetaCyc_GI79_1621_MONOMER or MetaCyc_GI79_1833_MONOMER | -
MNXR63103_i | H2O + linustatin <=> beta-D-glucose + linamarin | intracellular | 3.2.1.21 | MetaCyc_GI79_367_MONOMER or MetaCyc_GI79_3467_MONOMER | -
MNXR63102_i | H2O + (R)-4-hydroxymandelonitrile beta-D-glucoside <=> beta-D-glucose + hydrogen cyanide + 4-hydroxybenzaldehyde | intracellular | 3.2.1.21 | MetaCyc_GI79_367_MONOMER or MetaCyc_GI79_3467_MONOMER | -
MNXR10073_i: cellobiose glucohydrolase | 2 beta-D-glucose <=> beta-cellobiose + H2O | intracellular | 3.2.1.108, 3.2.1.21, 3.2.1.74 | MetaCyc_GI79_367_MONOMER or MetaCyc_GI79_3467_MONOMER | -
MNXR49061_i | beta-D-glucose + a non glucosylated glucose acceptor <=> beta-D-glucoside + H2O | intracellular | 3.2.1.21 | MetaCyc_GI79_367_MONOMER or MetaCyc_GI79_3467_MONOMER | -
MNXR23025_i | H2O + cis-beta-D-glucosyl-2-hydroxycinnamate <=> beta-D-glucose + cis-2-coumarate | intracellular | 3.2.1.21 | MetaCyc_GI79_367_MONOMER or MetaCyc_GI79_3467_MONOMER | -
MNXR63104_i | H2O + neolinustatin <=> beta-D-glucose + lotaustralin | intracellular | 3.2.1.21 | MetaCyc_GI79_367_MONOMER or MetaCyc_GI79_3467_MONOMER | -
MNXR22116_i | H2O + XXLG xyloglucan oligosaccharide <=> beta-D-galactose + XXXG xyloglucan oligosaccharide | intracellular | 3.2.1.23 | MetaCyc_GI79_1699_MONOMER or MetaCyc_GI79_1738_MONOMER | -
MNXR61701_i | H2O + a beta-D-galactoside <=> beta-D-galactose + a non galactosylated galactose acceptor | intracellular | 3.2.1.23 | MetaCyc_GI79_1699_MONOMER or MetaCyc_GI79_1738_MONOMER | -
MNXR22118_i | 2 H2O + XLLG xyloglucan oligosaccharide <=> 2 beta-D-galactose + XXXG xyloglucan oligosaccharide | intracellular | 3.2.1.23 | MetaCyc_GI79_1699_MONOMER or MetaCyc_GI79_1738_MONOMER | -
MNXR22117_i | H2O + XLXG xyloglucan oligosaccharide <=> beta-D-galactose + XXXG xyloglucan oligosaccharide | intracellular | 3.2.1.23 | MetaCyc_GI79_1699_MONOMER or MetaCyc_GI79_1738_MONOMER | -
MNXR8754_i | beta-D-galactose <=> alpha-D-galactose | intracellular | 5.1.3.3, 5.1.3.- | MetaCyc_GI79_2156_MONOMER or MetaCyc_GI79_700_MONOMER or MetaCyc_GI79_2150_MONOMER | -
MNXR20373_i | H(+) + alpha-D-galactose 1-phosphate(2-) + ADP <=> ATP + alpha-D-galactose | intracellular | 2.7.1.6 | MetaCyc_GI79_2146_MONOMER | -
MNXR59188_i: Sugar-phosphate phosphohydrolase | H2O + sugar phosphate <=> sucrose + phosphate | intracellular | 3.1.3.23 | MetaCyc_GI79_2192_MONOMER | -
MNXR63950_i | CoA + 3-oxo-5,6-dehydrosuberyl-CoA <=> acetyl-CoA(4-) + 2,3-dehydroadipyl-CoA | intracellular | 2.3.1.16, 2.3.1.n11 | MetaCyc_GI79_1045_MONOMER | -
MNXR63951_i | H2O + 2,3-dehydroadipyl-CoA <=> 3-hydroxyadipyl-CoA | intracellular | 4.2.1.17 | MetaCyc_GI79_3368_MONOMER | -
MNXR55229_i | 3 H(+) + acetyl-CoA(4-) + 3-hydroxyadipyl-CoA <=> CoA + 2-[(1R,6S)-1,6-dihydroxycyclohexa-2,4-dien-1-yl]acetyl-coA + 2 H2O | intracellular | - | MetaCyc_GI79_3368_MONOMER | -
MNXR63213_i | CoA + 3-oxoadipyl-CoA(5-) <=> acetyl-CoA(4-) + succinyl-CoA | intracellular | 2.3.1.174 | MetaCyc_GI79_1045_MONOMER | -
MNXR61980_i | CoA + O-succinyl-L-homoserinate(1-) <=> L-homoserine zwitterion + succinyl-CoA | intracellular | 2.3.1.46 | - | -
MNXR64196_i | H2O + (S)-2,3,4,5-tetrahydrodipicolinate(2-) + succinyl-CoA <=> CoA + L-2-succinylamino-6-oxoheptanedioate(3-) | intracellular | 2.3.1.117 | MetaCyc_GI79_2275_MONOMER | -
MNXR61480_i | CO(2) + 2 reduced ferredoxin + succinyl-CoA <=> CoA + 2 oxidized ferredoxin + 2-oxoglutarate | intracellular | 1.2.7.3 | - | -
MNXR4258_i: phytanoyl-CoA, 2-oxoglutarate:oxygen oxidoreductase (2-hydroxylating) | CO(2) + succinate(2-) + 2-hydroxyphytanoyl-CoA(4-) <=> 2-oxoglutarate + dioxygen + phytanoyl-CoA(4-) | intracellular | 1.14.11.18 | MetaCyc_GI79_1716_MONOMER | -
MNXR64142_i | CO(2) + succinate(2-) + a 2-hydroxy-3-methyl-branched 2,3,4-saturated fatty acyl-CoA <=> 2-oxoglutarate + dioxygen + a 3-methyl-branched 2,3,4-saturated fatty acyl-CoA | intracellular | 1.14.11.- | MetaCyc_GI79_1716_MONOMER | -
MNXR64141_i | diphosphate(3-) + AMP + a 3-methyl-branched 2,3,4-saturated fatty acyl-CoA <=> CoA + ATP + a 3-methyl-branched 2,3,4-saturated fatty acid | intracellular | 6.2.1.- | MetaCyc_GI79_1049_MONOMER | -
MNXR61343_i: L-glutamate:ferredoxin oxidoreductase (deaminating) | 3 H(+) + NH4(+) + 2 reduced ferredoxin + 2-oxoglutarate <=> 2 oxidized ferredoxin + H2O + L-glutamate | intracellular | 1.4.7.1 | MetaCyc_GI79_1248_MONOMER | -
MNXR38010_i | ATP + alpha-N-peptidyl-L-glutamate + L-glutamate <=> a [protein] α-L-glu-α-L-glu + ADP + phosphate | intracellular | 6.3.2.- | MetaCyc_GI79_3175_MONOMER | -
MNXR37935_i | a 5,10-methylene-tetrahydrofolate + ATP + L-glutamate <=> a 5,10-methylene-tetrahydrofolate + ADP + phosphate | intracellular | 6.3.2.17 | MetaCyc_GI79_2899_MONOMER | -
MNXR37110_i | ATP + an N10-formyl-tetrahydrofolate + L-glutamate <=> ADP + an N10-formyl-tetrahydrofolate + phosphate | intracellular | 6.3.2.17 | MetaCyc_GI79_2899_MONOMER | -
MNXR37108_i | a tetrahydrofolate-glutamate + ATP + L-glutamate <=> a tetrahydrofolate-glutamate + ADP + phosphate | intracellular | 6.3.2.17 | MetaCyc_GI79_2899_MONOMER | -
MNXR21085_i | H(+) + 2-hydroxy-5-carboxymuconate-6-semialdehyde <=> 3,4-dihydroxybenzoate + dioxygen | intracellular | - | - | -
MNXR4893_i: superoxide:superoxide oxidoreductase | 2 H(+) + 2 superoxide <=> hydrogen peroxide + dioxygen | intracellular | 1.15.1.1 | MetaCyc_GI79_1020_MONOMER or MetaCyc_GI79_3377_MONOMER | -
MNXR22215_i | 2 Fe(2+) + 2 dioxygen <=> 2 Fe(3+) + 2 superoxide | intracellular | - | - | -
MNXR62621_i | H(+) + Fe(2+) + hydrogen peroxide <=> Fe(3+) + H2O + hydroxyl | intracellular | - | - | -
MNXR62372_i | H(+) + 8-oxo-dGTP <=> dGTP(3-) + hydroxyl | intracellular | - | - | -
MNXR62371_i | H(+) + 8-oxo-GTP <=> GTP + hydroxyl | intracellular | - | - | -
MNXR62280_i | H2O + dioxygen + 5-MeOT <=> NH4(+) + hydrogen peroxide + 5-methoxyindoleacetaldehyde | intracellular | 1.4.3.4 | MetaCyc_GI79_1974_MONOMER | -
MNXR14767_i: Cystathionine L-homocysteine-lyase (deaminating) | H2O + cystathionine <=> homocysteine zwitterion + NH4(+) + pyruvate | intracellular | 4.4.1.8 | GFO_3443 | -
MNXR1067_i: R07641 | 2 H(+) + carbamoyl phosphate(2-) + 2 ADP + phosphate <=> NH4(+) + 2 ATP + bicarbonate | intracellular | 6.3.4.16, 6.3.5.5 | MetaCyc_GI79_1074_MONOMER or MetaCyc_GI79_2812_MONOMER | -
MNXR6776_i | oxaloacetate + phosphate <=> bicarbonate + phosphoenolpyruvate | intracellular | 4.1.1.31 | MetaCyc_GI79_1487_MONOMER | -
MNXR20175_i | H(+) + a carboxylated-biotinylated [BCCP dimer] + ADP + phosphate <=> ATP + bicarbonate + a biotinylated [BCCP dimer] | intracellular | 6.3.4.14 | MetaCyc_GI79_975_MONOMER or MetaCyc_GI79_3345_MONOMER | -
MNXR61852_i | H(+) + ADP + phosphate + malonyl-CoA <=> acetyl-CoA(4-) + ATP + bicarbonate | intracellular | 6.4.1.2 | MetaCyc_GI79_974_MONOMER or MetaCyc_GI79_383_MONOMER or MetaCyc_GI79_598_MONOMER or MetaCyc_GI79_2169_MONOMER or MetaCyc_GI79_3344_MONOMER | -
MNXR21332_i | CoA + 4-hydroxybenzoyl-acetyl-CoA <=> acetyl-CoA(4-) + 4-hydroxybenzoyl-CoA(4-) | intracellular | 2.3.1.16 | MetaCyc_GI79_1326_MONOMER or MetaCyc_GI79_1045_MONOMER | -
MNXR63875_i | a biotinylated [BCCP dimer] + malonyl-CoA <=> a carboxylated-biotinylated [BCCP dimer] + acetyl-CoA(4-) | intracellular | 6.4.1.2 | MetaCyc_GI79_383_MONOMER or MetaCyc_GI79_598_MONOMER or MetaCyc_GI79_2169_MONOMER or MetaCyc_GI79_3344_MONOMER | -
MNXR62627_i | CoA + 3-oxohexanoyl-CoA <=> acetyl-CoA(4-) + butanoyl-CoA | intracellular | 2.3.1.16 | MetaCyc_GI79_1045_MONOMER | -
MNXR22325_i | CoA + 3,22-dioxochol-4-en-24-oyl-CoA <=> acetyl-CoA(4-) + 3-oxo-23,24-bisnorchol-4-en-22-oyl-CoA | intracellular | 2.3.1.16 | MetaCyc_GI79_1045_MONOMER | -
MNXR61995_i | CoA + 3-oxo-fatty acyl-CoA(4-) <=> acetyl-CoA(4-) + a 2,3,4-saturated fatty acyl CoA | intracellular | 2.3.1.16 | MetaCyc_GI79_1045_MONOMER | -
MNXR22346_i | H2O + 3-[(3aS,4S,5R,7aS)-5-hydroxy-7a-methyl-1-oxo-octahydro-1H-inden-4-yl]-3-oxopropanoyl-CoA <=> H(+) + 3-[(3aS,4S,5R,7aS)-5-hydroxy-7a-methyl-1-oxo-octahydro-1H-indene-4-carboxylate + acetyl-CoA(4-) | intracellular | 3.1.2.- | - | -
MNXR63113_i | CoA + 3-oxodecanoyl-CoA <=> acetyl-CoA(4-) + octanoyl-CoA(4-) | intracellular | 2.3.1.16 | - | -
MNXR23466_i | H(+) + CoA + penicillin K + L-2-aminoadipate <=> isopenicillin N(1-) + H2O + octanoyl-CoA(4-) | intracellular | 2.3.1.164 | MetaCyc_GI79_1653_MONOMER | -
MNXR2041_i | diphosphate(3-) + AMP + octanoyl-CoA(4-) <=> CoA + ATP + octanoate | intracellular | 6.2.1.2, 6.2.1.3 | - | -
MNXR22800_i | 2 a biotinylated [BCCP monomer] <=> a biotinylated [BCCP dimer] | intracellular | - | - | -
MNXR62044_i | H2O + N-acetyl-alpha-D-mannosamine + phosphoenolpyruvate <=> phosphate + N-acetylneuraminate | intracellular | 2.5.1.56 | MetaCyc_GI79_569_MONOMER or MetaCyc_GI79_2016_MONOMER | -
MNXR63849_i | H(+) + diphosphate(3-) + CMP-N-acetyl-beta-neuraminate <=> CTP(3-) + N-acetylneuraminate | intracellular | 2.7.7.43 | MetaCyc_GI79_572_MONOMER or MetaCyc_GI79_2023_MONOMER | -
MNXR63932_i | H(+) + a 1,2-diacylglycerol-3-phosphate + CTP(3-) <=> diphosphate(3-) + a CDP-2,3,4-saturated-diacylglycerol | intracellular | 2.7.7.41 | MetaCyc_GI79_2696_MONOMER | -
MNXR4373_i: diphosphate phosphohydrolase | H(+) + 2 phosphate <=> diphosphate(3-) + H2O | intracellular | 3.6.1.1 | MetaCyc_GI79_296_MONOMER or MetaCyc_GI79_297_MONOMER or MetaCyc_GI79_2762_MONOMER | -
MNXR20176_i | a biotinylated [BCCP monomer] + diphosphate(3-) + AMP <=> a [biotin-carboxyl-carrier protein monomer] + ATP + biotin | intracellular | 6.3.4.15 | MetaCyc_GI79_2692_MONOMER | -
MNXR63945_i | H(+) + diphosphate(3-) + GTP <=> H(+) + guanosine 3'-diphosphate 5'-triphosphate + H2O | intracellular | 3.1.7.2 | MetaCyc_GI79_778_MONOMER | -
RXN66-483 | a 2-methyl branched 2,3,4-saturated fatty acid: + CoA + ATP <=> a 2-methyl branched 2,3,4-saturated fatty acyl-CoA: + diphosphate(3-) + AMP | intracellular | - | MetaCyc_GI79_1049_MONOMER | -
MNXR2015_i | diphosphate(3-) + AMP + linoleoyl-CoA(4-) <=> CoA + linoleate + ATP | intracellular | 6.2.1.3 | MetaCyc_GI79_1049_MONOMER | -
MNXR22988_i | diphosphate(3-) + AMP + acyl-CoA <=> CoA + ATP + oleate | intracellular | 6.2.1.3 | MetaCyc_GI79_1049_MONOMER | -
MNXR22237_i | H2O + an all-trans-retinyl ester <=> oleate + all-trans-retinol | intracellular | 3.1.1.1 | MetaCyc_GI79_1452_MONOMER or MetaCyc_GI79_2152_MONOMER or MetaCyc_GI79_2628_MONOMER | -
MNXR2010_i | diphosphate(3-) + AMP + oleoyl-CoA(4-) <=> CoA + ATP + oleate | intracellular | 6.2.1.3 | MetaCyc_GI79_1049_MONOMER | -
MNXR22341_i | diphosphate(3-) + AMP + 3-[(3aS,4S,7aS)-7a-methyl-1,5-dioxo-octahydro-1H-inden-4-yl]propanoyl-CoA <=> CoA + ATP + 9,17-dioxo-1,2,3,4,10,19-hexanorandrostan-5-oate | intracellular | 6.2.1.3 | MetaCyc_GI79_1049_MONOMER | -
MNXR55347_i | diphosphate(3-) + AMP + α-linolenoyl-CoA <=> CoA + ATP + alpha-linolenate | intracellular | 6.2.1.3 | MetaCyc_GI79_1049_MONOMER | -
MNXR62670_i | 2 H(+) + 3-oxocholest-4-en-26-oate + CoA + ATP <=> diphosphate(3-) + AMP + 3-oxocholest-4-en-26-oyl-CoA | intracellular | 6.2.1.3 | MetaCyc_GI79_1049_MONOMER | -
MNXR62726_i | diphosphate(3-) + AMP + eicosapentaenoyl-CoA <=> CoA + all-cis-5,8,11,14,17-icosapentaenoate + ATP | intracellular | 6.2.1.3 | MetaCyc_GI79_1049_MONOMER | -
MNXR57146_i: CTP:N-acylneuraminate cytidylyltransferase | diphosphate(3-) + CMP-N-acyl-beta-neuraminate <=> N-acylneuraminate + CTP(3-) | intracellular | 2.7.7.43 | MetaCyc_GI79_572_MONOMER or MetaCyc_GI79_2023_MONOMER | -
MNXR1994_i | caprate + CoA + ATP <=> diphosphate(3-) + AMP + decanoyl-CoA | intracellular | 6.2.1.3 | - | -
RXN66-480 | phytenate: C20H37O2 + ATP + CoA <=> phytenoyl-CoA: C41H68N7O17P3S + AMP + diphosphate(3-) | intracellular | - | MetaCyc_GI79_1049_MONOMER | -
RXN66-484 | pristanate + CoA + ATP <=> pristanoyl-CoA + diphosphate(3-) + AMP | intracellular | - | - | -
MNXR55353_i | diphosphate(3-) + (Z)-15-tetracosenoyl-CoA + AMP <=> CoA + ATP + nervonate | intracellular | 6.2.1.3 | MetaCyc_GI79_1049_MONOMER | -
MNXR63392_i | Dimethylallyl diphosphate + 3-methyl-1-(2,4,6-trihydroxyphenyl)butan-1-one <=> H(+) + 4-prenylphlorisovalerophenone + diphosphate(3-) | intracellular | 2.5.1.- | MetaCyc_GI79_1812_MONOMER or MetaCyc_GI79_3628_MONOMER | -
MNXR63391_i | diphosphate(3-) + diprenylphlorisovalerophenone <=> 4-prenylphlorisovalerophenone + Dimethylallyl diphosphate | intracellular | 2.5.1.- | MetaCyc_GI79_1812_MONOMER or MetaCyc_GI79_3628_MONOMER | -
MNXR63394_i | diphosphate(3-) + diprenylphlorisobutyrophenone <=> 4-prenylphlorisobutyrophenone + Dimethylallyl diphosphate | intracellular | 2.5.1.- | MetaCyc_GI79_1812_MONOMER or MetaCyc_GI79_3628_MONOMER | -
MNXR64146_i | diphosphate(3-) + AMP + a (R)-2-hydroxy straight chain 2,3,4-saturated fatty acyl CoA <=> CoA + ATP + a (R)-2-hydroxy straight chain 2,3,4-saturated fatty acid | intracellular | 6.2.1.- | - | -
MNXR63502_i | H(+) + ATP + molybdopterin(3-) <=> diphosphate(3-) + adenylyl-molybdopterin | intracellular | 2.7.7.75 | MetaCyc_GI79_453_MONOMER | -
MNXR61222_i: adenylyl-molybdopterin:molybdate molybdate transferase (AMP-forming) | H(+) + molybdic acid + adenylyl-molybdopterin <=> 3 H(+) + AMP + H2O + MoO2-molybdopterin cofactor | intracellular | 2.10.1.1 | MetaCyc_GI79_455_MONOMER | -
MNXR61966_i | H(+) + NH4(+) + a 5-oxoprolyl-peptide <=> an L-glutaminyl-peptide | intracellular | 2.3.2.5 | MetaCyc_GI79_2260_MONOMER | -
RXN-14033 | alpha-aminobutyric acid + H2O <=> 2-oxobutanoate + NH4(+) + 2 H(+) | intracellular | - | MetaCyc_GI79_2175_MONOMER | -
MNXR24226_i | H(+) + NH4(+) <=> NH4(+) | intracellular | - | - | -
MNXR62931_i | H(+) + 2-iminoacetate + H2O <=> NH4(+) + glyoxylate | intracellular | 1.4.3.19 | - | -
MNXR63351_i | 2 H(+) + H2O + dioxygen + 4-Imidazolone-5-propanoate <=> NH4(+) + formate + 4-oxoglutaramate | intracellular | - | - | -
MNXR2834_i: GTP 7,8-8,9-dihydrolase | H2O + GTP <=> H(+) + formate + 7,8-dihydroneopterin 3'-triphosphate(4-) | intracellular | 3.5.4.16 | MetaCyc_GI79_1462_MONOMER or MetaCyc_GI79_2740_MONOMER | -
MNXR22864_i | H2O + formyl-isoglutamine <=> formate + L-isoglutamine | intracellular | - | - | -
MNXR37222_i | 4 H(+) + H2O + 4 porphobilinogen(1-) <=> 4 H(+) + 4 NH4(+) + hydroxymethylbilane | intracellular | 2.5.1.61 | MetaCyc_GI79_3224_MONOMER | -
MNXR32575_i | H2O + uroporphyrinogen III(8-) <=> hydroxymethylbilane | intracellular | 4.2.1.75 | MetaCyc_GI79_106_MONOMER or MetaCyc_GI79_3225_MONOMER | -
MNXR49244_i | pyruvate + an electron-transfer-related quinol <=> an electron-transfer-related quinone + (R)-lactate | intracellular | 1.1.5.- | - | -
MNXR22557_i | pyruvate + hydroxylamine <=> H2O + pyruvate oxime | intracellular | - | - | -
MNXR63782_i | H2O + dioxygen + monoamine <=> hydrogen peroxide + aldehyde + an alkylamine | intracellular | 1.4.3.4 | MetaCyc_GI79_1974_MONOMER | -
MNXR14641_i: 2-oxo-acid carboxy-lyase (aldehyde-forming) | H(+) + a 2-oxocarboxylate <=> CO(2) + aldehyde | intracellular | 4.1.1.1 | MetaCyc_GI79_2166_MONOMER | -
MNXR731_i: R03758 | 2 H(+) + L-2-amino-3-oxobutanoate <=> ammonioacetone + CO(2) | intracellular | 1.1.1.103 | - | -
MNXR62231_i | 2-Hydroxymuconate semialdehyde + CO(2) <=> H(+) + H(+) + 2-hydroxy-5-carboxymuconate-6-semialdehyde | intracellular | - | - | -
MNXR63219_i | H(+) + a 2(R)-hydroperoxy fatty acid <=> CO(2) + H2O + fatty aldehyde | intracellular | - | - | -
MNXR11510_i | 2 H(+) + urea-1-carboxylate + ADP + phosphate <=> urea + CO(2) + H2O + ATP | intracellular | 6.3.4.6 | - | -
MNXR22554_i | H(+) + urea + L-canaline <=> L-canavanine + H2O | intracellular | 3.5.3.1 | MetaCyc_GI79_1009_MONOMER | -
MNXR22505_i | L-canavanine + fumarate(2-) <=> canavaninosuccinate | intracellular | 4.3.2.1 | MetaCyc_GI79_2099_MONOMER | -
MNXR64187_i | ADP + phosphate + succinyl-CoA <=> CoA + succinate(2-) + ATP | intracellular | 6.2.1.5 | MetaCyc_GI79_752_MONOMER or MetaCyc_GI79_1768_MONOMER | -
MNXR52112_i | succinate(2-) + a menaquinone <=> a menaquinol + fumarate(2-) | intracellular | 1.3.5.4 | MetaCyc_GI79_3149_MONOMER | -
MNXR63934_i | protoporphyrinogen(2-) + 3 a menaquinone <=> 3 a menaquinol + Protoporphyrin | intracellular | 1.3.5.3 | - | -
MNXR52452_i | a menaquinol + oxaloacetate <=> a menaquinone + (S)-malate | intracellular | 1.1.5.4 | - | -
MNXR64155_i | acetoacetate + succinyl-CoA <=> succinate(2-) + acetoacetyl-CoA | intracellular | 2.8.3.5 | MetaCyc_GI79_3238_MONOMER or MetaCyc_GI79_3240_MONOMER | -
MNXR61630_i | 3-oxo monocarboxylic acid + succinyl-CoA <=> 3-oxo-fatty acyl-CoA(4-) + succinate(2-) | intracellular | 2.8.3.5 | MetaCyc_GI79_3238_MONOMER or MetaCyc_GI79_3240_MONOMER | -
MNXR62033_i | (R)-methylmalonyl-CoA <=> succinyl-CoA | intracellular | 5.4.99.2 | MetaCyc_GI79_809_MONOMER or MetaCyc_GI79_810_MONOMER | -
MNXR20332_i | a cis-3-enoyl-CoA <=> a trans-2-enoyl-CoA | intracellular | 5.3.3.8 | MetaCyc_GI79_666_MONOMER | -
MNXR22911_i | H2O + a trans-2-enoyl-CoA <=> a (3R)-3-hydroxyacyl-CoA | intracellular | 4.2.1.119 | MetaCyc_GI79_3368_MONOMER | -
MNXR22956_i | a cis-2-enoyl-CoA + H2O <=> a (3R)-3-hydroxyacyl-CoA | intracellular | 4.2.1.17 | MetaCyc_GI79_3368_MONOMER | -
MNXR22348_i | NADH(2-) + H2O <=> (6S)-6beta-hydroxy-1,4,5,6-tetrahydronicotinamide adenine dinucleotide | intracellular | - | - | -
MNXR22349_i | NADH(2-) + H2O <=> (6R)-6beta-hydroxy-1,4,5,6-tetrahydronicotinamide adenine dinucleotide | intracellular | - | - | -
RXN-13908 | 10-formyltetrahydrofolate-4a-carbinolamine: C20H21N7O8 <=> q-10-formyldihydrofolate: C20H19N7O7 + H2O | intracellular | - | MetaCyc_GI79_1496_MONOMER | -
MNXR8095_i: S-adenosyl-L-methionine:fluoride adenosyltransferase | 5'-deoxy-5'-fluoroadenosine + L-methionine zwitterion <=> S-adenosyl-L-methionine + fluoride | intracellular | 2.5.1.63 | - | -
MNXR19359_i: R02961 | H(+) + DNA-6-Methyl-Amino-Purines + S-adenosyl-L-homocysteine <=> DNA-Adenines + S-adenosyl-L-methionine | intracellular | 2.1.1.72 | MetaCyc_GI79_637_MONOMER or MetaCyc_GI79_677_MONOMER or MetaCyc_GI79_2592_MONOMER | -
MNXR59168_i: S-adenosyl-L-methionine:tRNA 5-methylaminomethyl-2-thiouridine methyltransferase | H(+) + S-adenosyl-L-homocysteine + tRNA containing 5-methylaminomethyl-2-thiouridylate <=> S-adenosyl-L-methionine + a tRNA containing 5-aminomethyl-2-thiouridine | intracellular | 2.1.1.61 | MetaCyc_GI79_2222_MONOMER | -
MNXR64212_i | H(+) + S-adenosyl-L-homocysteine + a tRNA containing 5-methyluridine54 <=> S-adenosyl-L-methionine + a tRNA uridine54 | intracellular | 2.1.1.35 | MetaCyc_GI79_1887_MONOMER | -
MNXR5286_i | H(+) + 2 S-adenosyl-L-homocysteine + precorrin-2(7-) <=> 2 S-adenosyl-L-methionine + uroporphyrinogen III(8-) | intracellular | 2.1.1.107 | MetaCyc_GI79_328_MONOMER or MetaCyc_GI79_628_MONOMER or MetaCyc_GI79_3356_MONOMER | -
MNXR61481_i | H(+) + S-adenosyl-L-homocysteine + a DNA-N4-methylcytosine <=> DNA-Cytosines + S-adenosyl-L-methionine | intracellular | 2.1.1.113 | MetaCyc_GI79_637_MONOMER | -
MNXR57541_i | H(+) + S-adenosyl-L-homocysteine + N1-methylguanine9 in tRNA <=> guanine9 in tRNA + S-adenosyl-L-methionine | intracellular | 2.1.1.221 | MetaCyc_GI79_620_MONOMER | -
MNXR57540_i | H(+) + S-adenosyl-L-homocysteine + N1-methylguanine37 in tRNA <=> guanine37 in tRNA + S-adenosyl-L-methionine | intracellular | 2.1.1.228 | MetaCyc_GI79_620_MONOMER | -
MNXR49698_i | S-adenosyl-L-homocysteine + a methylated methyl acceptor <=> S-adenosyl-L-methionine + a demethylated methyl acceptor | intracellular | 2.1.1.- | - | -
MNXR38007_i | 1-palmitoyl-sn-glycerol 3-phosphate + a palmitoyl-[acp] <=> dipalmitoyl phosphatidate + holo-[acyl-carrier protein] | intracellular | 2.3.1.51 | MetaCyc_GI79_3250_MONOMER | -
MNXR22144_i | H2O + 1-palmitoyl-2-linoleoyl-phosphatidylcholine <=> H(+) + palmitate + 2-18:2(9Z,12Z)-lysophosphatidylcholine | intracellular | 3.1.1.32 | - | -
MNXR56524_i: alpha-L-fucoside fucohydrolase | H2O + alpha-L-fucoside <=> L-fucose + a primary alcohol | intracellular | 3.2.1.51 | MetaCyc_GI79_1710_MONOMER | -
MNXR56440_i: phosphate-monoester phosphohydrolase | a primary alcohol + phosphate <=> phosphate monoester (0) + H2O | intracellular | 3.1.3.1, 3.1.3.2 | MetaCyc_GI79_2880_MONOMER or MetaCyc_GI79_2964_MONOMER | -
MNXR61450_i | [protein]-disulfide + H2O + a primary alcohol <=> alkyl hydroperoxide + 2 peptidyl-cysteine | intracellular | 1.11.1.15 | MetaCyc_GI79_2177_MONOMER or MetaCyc_GI79_2361_MONOMER or MetaCyc_GI79_2536_MONOMER or MetaCyc_GI79_1783_MONOMER | -
MNXR63926_i | thioredoxin + alkyl hydroperoxide <=> thioredoxin disulfide + H2O + a primary alcohol | intracellular | 1.11.1.15 | MetaCyc_GI79_2177_MONOMER or MetaCyc_GI79_2180_MONOMER or MetaCyc_GI79_2361_MONOMER or MetaCyc_GI79_2536_MONOMER or MetaCyc_GI79_1783_MONOMER | -
MNXR59196_i: Glycerophosphodiester glycerophosphohydrolase | H2O + glycerol 1-phosphodiester <=> H(+) + sn-glycerol 3-phosphate(2-) + a primary alcohol | intracellular | 3.1.4.46 | MetaCyc_GI79_3193_MONOMER or MetaCyc_GI79_3635_MONOMER | -
MNXR63856_i | sn-glycerol 1-phosphate(2-) + a diacylglycerol prolipoprotein <=> a prolipoprotein + sn-glycerol 3-phosphate(2-) | intracellular | - | MetaCyc_GI79_2743_MONOMER | -
MNXR61799_i | a prolipoprotein + H2O <=> a cleaved lipoprotein signal peptide + lipoprotein | intracellular | 3.4.23.36 | MetaCyc_GI79_1205_MONOMER or MetaCyc_GI79_3180_MONOMER | -
MNXR62064_i | an MDO-6-(glycerophospho)-D-glucose + 1,2-diacyl-sn-glycerol <=> an MDO-O-glucose + sn-glycerol 3-phosphate(2-) | intracellular | 2.7.8.20 | MetaCyc_GI79_833_MONOMER | -
MNXR20623_i | an MDO-6-(glycerophospho)-D-glucose + an MDO-O-glucose <=> an MDO-6-(glycerophospho)-D-glucose + an MDO-O-glucose | intracellular | 2.7.8.21 | MetaCyc_GI79_833_MONOMER | -
MNXR63944_i | H(+) + thioredoxin disulfide + HSO(3)(-) + hydrogen sulfide <=> thioredoxin + trioxidosulfanidosulfate(1-) | intracellular | 2.8.1.- | MetaCyc_GI79_2664_MONOMER | -
MNXR64198_i | thioredoxin <=> thioredoxin disulfide + 2 e(-) | intracellular | - | - | -
MNXR7457_i: 2'-Deoxyribonucleoside diphosphate:oxidized-thioredoxin 2'-oxidoreductase | thioredoxin + ribonucleoside diphosphate <=> thioredoxin disulfide + H2O + 2'-deoxyribonucleoside diphosphate | intracellular | 1.17.4.1 | MetaCyc_GI79_2142_MONOMER or MetaCyc_GI79_3475_MONOMER or MetaCyc_GI79_3476_MONOMER | -
MNXR63596_i | thioredoxin + a protein-L-methionine-(S)-S-oxide <=> thioredoxin disulfide + H2O + L-methionine zwitterion | intracellular | 1.8.4.11 | MetaCyc_GI79_1461_MONOMER or MetaCyc_GI79_1585_MONOMER or MetaCyc_GI79_1862_MONOMER or MetaCyc_GI79_1863_MONOMER or MetaCyc_GI79_2710_MONOMER | -
MNXR61744_i | H2O + a protein with N-terminal methionine <=> L-methionine zwitterion + a peptide | intracellular | 3.4.11.18 | MetaCyc_GI79_411_MONOMER | -
MNXR61742_i | protein polypeptide chain <=> a peptide | intracellular | 3.4.11.15, 3.4.11.20, 3.4.11.21, 3.4.11.3, 3.4.11.6, 3.4.18.1, 3.4.21.-, 3.4.21.1, 3.4.21.10, 3.4.21.100, 3.4.21.102, 3.4.21.103, 3.4.21.106, 3.4.21.107, 3.4.21.108, 3.4.21.109, 3.4.21.112, 3.4.21.117, 3.4.21.118, 3.4.21.12, 3.4.21.19, 3.4.21.2, 3.4.21.20, 3.4.21.25, 3.4.21.26, 3.4.21.3, 3.4.21.34, 3.4.21.35, 3.4.21.36, 3.4.21.37, 3.4.21.39, 3.4.21.4, 3.4.21.48, 3.4.21.49, 3.4.21.50, 3.4.21.53, 3.4.21.57, 3.4.21.59, 3.4.21.61, 3.4.21.62, 3.4.21.63, 3.4.21.64, 3.4.21.65, 3.4.21.66, 3.4.21.67, 3.4.21.70, 3.4.21.71, 3.4.21.76, 3.4.21.78, 3.4.21.79, 3.4.21.80, 3.4.21.81, 3.4.21.82, 3.4.21.90, 3.4.21.91, 3.4.21.92, 3.4.21.93, 3.4.21.94, 3.4.21.96, 3.4.21.97, 3.4.21.99, 3.4.22.1, 3.4.22.10, 3.4.22.15, 3.4.22.16, 3.4.22.2, 3.4.22.25, 3.4.22.27, 3.4.22.3, 3.4.22.30, 3.4.22.31, 3.4.22.32, 3.4.22.33, 3.4.22.34, 3.4.22.35, 3.4.22.37, 3.4.22.38, 3.4.22.39, 3.4.22.41, 3.4.22.42, 3.4.22.43, 3.4.22.44, 3.4.22.46, 3.4.22.47, 3.4.22.48, 3.4.22.50, 3.4.22.51, 3.4.22.52, 3.4.22.6, 3.4.22.67, 3.4.22.7, 3.4.22.8, 3.4.23.1, 3.4.23.12, 3.4.23.16, 3.4.23.18, 3.4.23.19, 3.4.23.2, 3.4.23.20, 3.4.23.21, 3.4.23.22, 3.4.23.23, 3.4.23.24, 3.4.23.25, 3.4.23.26, 3.4.23.28, 3.4.23.29, 3.4.23.3, 3.4.23.30, 3.4.23.31, 3.4.23.32, 3.4.23.34, 3.4.23.40, 3.4.23.41, 3.4.23.42, 3.4.23.44, 3.4.23.47, 3.4.23.49, 3.4.23.5, 3.4.24.1, 3.4.24.11, 3.4.24.12, 3.4.24.15, 3.4.24.17, 3.4.24.18, 3.4.24.20, 3.4.24.21, 3.4.24.22, 3.4.24.23, 3.4.24.24, 3.4.24.25, 3.4.24.26, 3.4.24.27, 3.4.24.28, 3.4.24.29, 3.4.24.30, 3.4.24.31, 3.4.24.33, 3.4.24.34, 3.4.24.35, 3.4.24.36, 3.4.24.37, 3.4.24.38, 3.4.24.39, 3.4.24.40, 3.4.24.41, 3.4.24.42, 3.4.24.43, 3.4.24.44, 3.4.24.45, 3.4.24.46, 3.4.24.47, 3.4.24.48, 3.4.24.49, 3.4.24.50, 3.4.24.51, 3.4.24.52, 3.4.24.53, 3.4.24.54, 3.4.24.6, 3.4.24.60, 3.4.24.61, 3.4.24.62, 3.4.24.63, 3.4.24.65, 3.4.24.66, 3.4.24.67, 3.4.24.69, 3.4.24.72, 3.4.24.73, 3.4.24.74, 3.4.24.78, 3.4.24.81, 3.4.24.83, 3.4.24.85, 3.4.25.1, 5.3.4.1 | MetaCyc_GI79_3097_MONOMER or MetaCyc_GI79_2963_MONOMER or MetaCyc_GI79_457_MONOMER or MetaCyc_GI79_223_MONOMER or MetaCyc_GI79_418_MONOMER or MetaCyc_GI79_2206_MONOMER or MetaCyc_GI79_3212_MONOMER or MetaCyc_GI79_3350_MONOMER or MetaCyc_GI79_1853_MONOMER | -